A KEGG organism pathway
Organism: Amphiprion ocellaris (clown anemonefish) (Eukaryotes > Animals > Fishes > other Teleostei) (part 7 of 14)
Genes are placed on KEGG's reference pathway by orthology. The organism may not use every step.

Further reactions:
- 5-Dehydroepisterol <=> 24-Methylenecholesterol (R07492, EC 1.3.1.21). Catalysed by 7-dehydrocholesterol reductase: dhcr7.
- 24-Methylenecholesterol <=> Campesterol. 24-Methylenecholesterol + NADPH + H+ <=> Campesterol + NADP+ (R07493, EC 1.3.1.-). Catalysed by Delta24-sterol reductase: dhcr24.
- (3S)-Citramalyl-CoA <=> Acetyl-CoA + Pyruvate (R00237, EC 4.1.3.25). Catalysed by (S)-citramalyl-CoA lyase: clybl (111572813).
- OPC8-CoA <=> trans-2-Enoyl-OPC8-CoA. OPC8-CoA + FAD <=> trans-2-Enoyl-OPC8-CoA + FADH2 (R07888, EC 1.3.3.6). Catalysed by acyl-CoA oxidase: acox3, acox1.
- 3-Oxo-OPC8-CoA <=> OPC6-CoA. OPC6-CoA + Acetyl-CoA <=> CoA + 3-Oxo-OPC8-CoA (R07891, EC 2.3.1.16). Catalysed by acetyl-CoA acyltransferase 1: acaa1.
- OPC6-CoA <=> trans-2-Enoyl-OPC6-CoA. OPC6-CoA + FAD <=> trans-2-Enoyl-OPC6-CoA + FADH2 (R07892, EC 1.3.3.6). Catalysed by acyl-CoA oxidase: acox3, acox1.
- 3-Oxo-OPC6-CoA <=> OPC4-CoA. OPC4-CoA + Acetyl-CoA <=> CoA + 3-Oxo-OPC6-CoA (R07895, EC 2.3.1.16). Catalysed by acetyl-CoA acyltransferase 1: acaa1.
- OPC4-CoA <=> trans-2-Enoyl-OPC4-CoA. OPC4-CoA + FAD <=> trans-2-Enoyl-OPC4-CoA + FADH2 (R07896, EC 1.3.3.6). Catalysed by acyl-CoA oxidase: acox3, acox1.
- 3-Oxo-OPC4-CoA <=> (+)-7-Isojasmonic acid CoA. (+)-7-Isojasmonic acid CoA + Acetyl-CoA <=> CoA + 3-Oxo-OPC4-CoA (R07899, EC 2.3.1.16). Catalysed by acetyl-CoA acyltransferase 1: acaa1.
- Pyruvate <=> Oxaloacetate. ATP + Pyruvate + HCO3- <=> ADP + Orthophosphate + Oxaloacetate (R00344, EC 6.4.1.1). Catalysed by pyruvate carboxylase: pcxb (111578532).
- Citrate <=> Acetyl-CoA. ATP + Citrate + CoA <=> ADP + Orthophosphate + Acetyl-CoA + Oxaloacetate (R00352, EC 2.3.3.8). Catalysed by ATP citrate (pro-S)-lyase: aclyb (111566731), aclya (111584364).
- (2S)-Ethylmalonyl-CoA <=> (2R)-Ethylmalonyl-CoA (R09979, EC 5.1.99.1). Catalysed by methylmalonyl-CoA/ethylmalonyl-CoA epimerase: mcee.
- 2-Oxoglutarate <=> L-Glutamate. L-Glutamate + NADP+ + H2O <=> 2-Oxoglutarate + Ammonia + NADPH + H+ (R00248, EC 1.4.1.3). Catalysed by glutamate dehydrogenase (NAD(P)+): 111568543, glud1b (111577908).
- D-Erythrose 4-phosphate + Glycerone phosphate <=> Sedoheptulose 1,7-bisphosphate. Sedoheptulose 1,7-bisphosphate <=> Glycerone phosphate + D-Erythrose 4-phosphate (R01829, EC 4.1.2.13). Catalysed by fructose-bisphosphate aldolase, class I: aldob, aldoca, aldocb, 111581579.
- 3-Methyl-2-oxobutanoic acid <=> L-Valine. L-Valine + 2-Oxoglutarate <=> 3-Methyl-2-oxobutanoic acid + L-Glutamate (R01214, EC 2.6.1.42). Catalysed by branched-chain amino acid aminotransferase: bcat2, bcat1.
- (S)-3-Methyl-2-oxopentanoic acid <=> L-Isoleucine. L-Isoleucine + 2-Oxoglutarate <=> (S)-3-Methyl-2-oxopentanoic acid + L-Glutamate (R02199, EC 2.6.1.42). Catalysed by branched-chain amino acid aminotransferase: bcat2, bcat1.
- D-Glycerate <=> 2-Phospho-D-glycerate. D-Glycerate + ATP <=> 2-Phospho-D-glycerate + ADP (R08572, EC 2.7.1.165). Catalysed by glycerate 2-kinase: glyctk (111585432).
- L-Glutamate <=> L-Glutamyl-tRNA(Glu). tRNA(Glu) + L-Glutamate + ATP <=> L-Glutamyl-tRNA(Glu) + Diphosphate + AMP (R05578, EC 6.1.1.17). Catalysed by glutamyl-tRNA synthetase: ears2 (111588139); bifunctional glutamyl/prolyl-tRNA synthetase: eprs1 (111563326).
- Malonyl-[acp] methyl ester <=> 3-Ketoglutaryl-[acp] methyl ester. Malonyl-[acp] methyl ester + Malonyl-[acyl-carrier protein] <=> 3-Ketoglutaryl-[acp] methyl ester + CO2 + Acyl-carrier protein (R10115, EC 2.3.1.179). Catalysed by 3-oxoacyl-[acyl-carrier-protein] synthase II: oxsm, 111581509.
- Glutaryl-[acp] methyl ester <=> 3-Ketopimeloyl-[acp] methyl ester. Glutaryl-[acp] methyl ester + Malonyl-[acyl-carrier protein] <=> 3-Ketopimeloyl-[acp] methyl ester + CO2 + Acyl-carrier protein (R10119, EC 2.3.1.179). Catalysed by 3-oxoacyl-[acyl-carrier-protein] synthase II: oxsm, 111581509.
- alpha-D-Sedoheptulopyranose 7-phosphate <=> 2-epi-5-epi-Valiolone. alpha-D-Sedoheptulopyranose 7-phosphate <=> 2-epi-5-epi-Valiolone + Orthophosphate (R10937, EC 4.2.3.152). Catalysed by 2-epi-5-epi-valiolone synthase: eevs (111566151).
- Dodecanoyl-[acyl-carrier protein] <=> Dodecanoic acid. Dodecanoyl-[acyl-carrier protein] + H2O <=> Acyl-carrier protein + Dodecanoic acid (R04014, EC 3.1.2.21). Catalysed by medium-chain acyl-[acyl-carrier-protein] hydrolase: olah (111586624).
- Uridine <=> alpha-D-Ribose 1-phosphate. Uridine + Orthophosphate <=> Uracil + alpha-D-Ribose 1-phosphate (R01876, EC 2.4.2.3). Catalysed by uridine phosphorylase: upp1 (111572024), upp2 (111577016).
- Riboflavin <=> FMN. ATP + Riboflavin <=> ADP + FMN (R00549, EC 2.7.1.26). Catalysed by riboflavin kinase: rfk (111576635).
- FMN <=> FAD. ATP + FMN <=> Diphosphate + FAD (R00161, EC 2.7.7.2). Catalysed by FAD synthetase: flad1 (111566082).
- 5-Methoxy-2-methyl-3-(all-trans-polyprenyl)benzene-1,4-diol <=> 3-Demethylubiquinol. 5-Methoxy-2-methyl-3-(all-trans-polyprenyl)benzene-1,4-diol + Reduced acceptor + Oxygen <=> 3-Demethylubiquinol + Acceptor + H2O (R12067, EC 1.14.99.60). Catalysed by 3-demethoxyubiquinol 3-hydroxylase: coq7.
- L-Cystathionine <=> L-Homocysteine. L-Cystathionine + H2O <=> L-Homocysteine + Ammonia + Pyruvate (R01286, EC 4.4.1.13). Catalysed by kynurenine---oxoglutarate transaminase / cysteine-S-conjugate beta-lyase / glutamine---phenylpyruvate transaminase: kyat1 (111564084), kyat3 (111575097).
- L-Homocysteine <=> L-Methionine. 5-Methyltetrahydrofolate + L-Homocysteine <=> Tetrahydrofolate + L-Methionine (R00946, EC 2.1.1.13). Catalysed by 5-methyltetrahydrofolate--homocysteine methyltransferase: mtr (111569199), 111586806.
- Cob(II)yrinate a,c diamide <=> Adenosyl cobyrinate a,c diamide. 2 ATP + 2 Cob(II)yrinate a,c diamide + [Reduced NADPH---hemoprotein reductase] <=> 2 Triphosphate + 2 Adenosyl cobyrinate a,c diamide + [Oxidized NADPH---hemoprotein reductase] (R12184, EC 2.5.1.17). Catalysed by cob(I)alamin adenosyltransferase: mmab (111568329).
- 5-Carboxy-2-pentenoyl-CoA <=> (3S)-3-Hydroxyadipyl-CoA. 5-Carboxy-2-pentenoyl-CoA + H2O <=> (3S)-3-Hydroxyadipyl-CoA (R06942, EC 4.2.1.17). Catalysed by enoyl-CoA hydratase: echs1; enoyl-CoA hydratase / 3-hydroxyacyl-CoA dehydrogenase / 3,2-trans-enoyl-CoA isomerase: ehhadh; enoyl-CoA hydratase / long-chain 3-hydroxyacyl-CoA dehydrogenase: hadhab, hadhaa.
- (3S)-3-Hydroxyadipyl-CoA <=> 3-Oxoadipyl-CoA. (3S)-3-Hydroxyadipyl-CoA + NAD+ <=> 3-Oxoadipyl-CoA + NADH + H+ (R06941, EC 1.1.1.35). Catalysed by 3-hydroxyacyl-CoA dehydrogenase: 111570983, hadh; enoyl-CoA hydratase / 3-hydroxyacyl-CoA dehydrogenase / 3,2-trans-enoyl-CoA isomerase: ehhadh.
- D-Fructose 6-phosphate <=> D-Mannose 6-phosphate. D-Mannose 6-phosphate <=> D-Fructose 6-phosphate (R00772, EC 5.3.1.8). Catalysed by mannose-6-phosphate isomerase: mpi (111570094).
- L-Galactose <=> L-Galactono-1,4-lactone. L-Galactose + NAD+ <=> L-Galactono-1,4-lactone + NADH + H+ (R07675, EC 1.1.1.122). Catalysed by D-threo-aldose 1-dehydrogenase: hsd17b14 (111572734).
- Oxaloacetate <=> L-Aspartate. L-Aspartate + 2-Oxoglutarate <=> Oxaloacetate + L-Glutamate (R00355, EC 2.6.1.1). Catalysed by aspartate aminotransferase, cytoplasmic: got1, got1l1, 111580410; aspartate aminotransferase, mitochondrial: got2b.
- Pyruvate <=> L-Alanine. L-Alanine + 2-Oxoglutarate <=> Pyruvate + L-Glutamate (R00258, EC 2.6.1.2). Catalysed by alanine transaminase: gpt (111567691), 111568712, si:ch211-217a12.1 (111569758), 111573397, 111581054, 111585773.
- L-Glutamate <=> N-Acetyl-L-glutamate. Acetyl-CoA + L-Glutamate <=> CoA + N-Acetyl-L-glutamate (R00259, EC 2.3.1.1). Catalysed by N-acetylglutamate synthase: nags (111581744).
- 7,8-Dihydroneopterin 3'-triphosphate <=> 6-Carboxy-5,6,7,8-tetrahydropterin. 7,8-Dihydroneopterin 3'-triphosphate + H2O <=> 6-Carboxy-5,6,7,8-tetrahydropterin + Acetaldehyde + Triphosphate (R09959, EC 4.1.2.50). Catalysed by 6-pyruvoyltetrahydropterin/6-carboxytetrahydropterin synthase: pts.
- Acetate <=> Acetyl-CoA. ATP + Acetate + CoA <=> AMP + Diphosphate + Acetyl-CoA (R00235, EC 6.2.1.1). Catalysed by acetyl-CoA synthetase: 111566658, acss2l (111570821), acss1 (111578734), acss2 (111584420).
- L-Gulonate <=> L-Gulono-1,4-lactone. L-Gulono-1,4-lactone + H2O <=> L-Gulonate (R02933, EC 3.1.1.17). Catalysed by gluconolactonase: rgn (111584464).
- 2-Oxo-3-hydroxy-4-phosphobutanoate <=> O-Phospho-4-hydroxy-L-threonine. O-Phospho-4-hydroxy-L-threonine + 2-Oxoglutarate <=> 2-Oxo-3-hydroxy-4-phosphobutanoate + L-Glutamate (R05085, EC 2.6.1.52). Catalysed by phosphoserine aminotransferase: psat1.
- Pyridoxine phosphate <=> Pyridoxal phosphate. Pyridoxine phosphate + Oxygen <=> Hydrogen peroxide + Pyridoxal phosphate (R00278, EC 1.4.3.5). Catalysed by pyridoxamine 5'-phosphate oxidase: pnpo (111588315).
- Thiamin monophosphate <=> Thiamine. Thiamin monophosphate + H2O <=> Thiamine + Orthophosphate (R02135, EC 3.1.3.1, 3.1.3.2). Catalysed by alkaline phosphatase: alpl, 111574891, alpi.1, alp3; low molecular weight phosphotyrosine protein phosphatase: acp1 (111587097).
- Thiamine <=> Thiamin diphosphate. ATP + Thiamine <=> AMP + Thiamin diphosphate (R00619, EC 2.7.6.2). Catalysed by thiamine pyrophosphokinase: tpk1 (111565915).
- L-Tryptophan <=> Tryptamine. L-Tryptophan <=> Tryptamine + CO2 (R00685, EC 4.1.1.105, 4.1.1.28). Catalysed by aromatic-L-amino-acid/L-tryptophan decarboxylase: ddc.
- 2-trans,6-trans-Farnesal <=> Farnesoic acid. 2-trans,6-trans-Farnesal + NAD+ + H2O <=> Farnesoic acid + NADH + H+ (R08146, EC 1.2.1.3). Catalysed by aldehyde dehydrogenase (NAD+): aldh16a1, aldh2, aldh3a2b, 111581222, 111581226.
- L-Threonine <=> 2-Oxobutanoate. L-Threonine <=> 2-Oxobutanoate + Ammonia (R00996, EC 4.3.1.19). Catalysed by threonine dehydratase: 111573990; L-serine/L-threonine ammonia-lyase: sds, sdsl.
- L-Cystathionine <=> L-Cysteine. L-Cystathionine + H2O <=> L-Cysteine + Ammonia + 2-Oxobutanoate (R01001, EC 4.4.1.1). Catalysed by cystathionine gamma-lyase: cth (111569365), cth (111584154).
- L-Tyrosine <=> Tyramine. L-Tyrosine <=> Tyramine + CO2 (R00736, EC 4.1.1.28). Catalysed by aromatic-L-amino-acid/L-tryptophan decarboxylase: ddc.
- Ammonia <=> L-Glutamine. ATP + L-Glutamate + Ammonia <=> ADP + Orthophosphate + L-Glutamine (R00253, EC 6.3.1.2). Catalysed by glutamine synthetase: 111570141, 111571551, glulb (111579947).
- (2R)-3-Sulfolactate <=> 3-Sulfopyruvate. (2R)-3-Sulfolactate + NAD+ <=> 3-Sulfopyruvate + NADH + H+ (R07136, EC 1.1.1.37). Catalysed by malate dehydrogenase: 111583457, mdh1ab; malate dehydrogenase: mdh2.
- N-Acetylornithine <=> L-Ornithine. N-Acetylornithine + H2O <=> Acetate + L-Ornithine (R00669, EC 3.5.1.14). Catalysed by aminoacylase: acy1 (111563222).
- L-Aspartate <=> beta-Alanine. L-Aspartate <=> beta-Alanine + CO2 (R00489, EC 4.1.1.11, 4.1.1.15). Catalysed by glutamate decarboxylase: gad2, gad1a, 111588076; sulfinoalanine decarboxylase / aspartate 1-decarboxylase: gadl1 (111573747), csad (111582562).
- Acetoacetate <=> (R)-3-Hydroxybutanoate. (R)-3-Hydroxybutanoate + NAD+ <=> Acetoacetate + NADH + H+ (R01361, EC 1.1.1.30). Catalysed by 3-hydroxybutyrate dehydrogenase: bdh1 (111579236).
- Spermine <=> 3-Aminopropanal. Spermine + Oxygen + H2O <=> Spermidine + 3-Aminopropanal + Hydrogen peroxide (R09076, EC 1.5.3.16). Catalysed by spermine oxidase: smox (111582510), 111582579.
- 3-Aminopropanal <=> beta-Alanine. 3-Aminopropanal + NAD+ + H2O <=> beta-Alanine + NADH + H+ (R00904, EC 1.2.1.3, 1.2.1.5). Catalysed by aldehyde dehydrogenase (NAD+): aldh16a1, aldh2, aldh3a2b, 111581222, 111581226; aldehyde dehydrogenase (NAD(P)+): aldh1a3 (111563317), aldh3b4 (111568327), aldh3b1 (111578008), 111581062; aldehyde dehydrogenase family 9 member A1: aldh9a1a.1, aldh9a1b; aldehyde dehydrogenase family 7 member A1: aldh7a1.
- dTDP-glucose <=> dTDP-4-oxo-6-deoxy-D-glucose. dTDP-glucose <=> dTDP-4-oxo-6-deoxy-D-glucose + H2O (R06513, EC 4.2.1.46). Catalysed by dTDP-glucose 4,6-dehydratase: 111567251.
- N-Acetyl-alpha-D-galactosamine 1-phosphate <=> UDP-N-acetyl-D-galactosamine. UTP + N-Acetyl-alpha-D-galactosamine 1-phosphate <=> Diphosphate + UDP-N-acetyl-D-galactosamine (R10183, EC 2.7.7.83). Catalysed by UDP-N-acetylglucosamine/UDP-N-acetylgalactosamine diphosphorylase: uap1l1, uap1.
- Progesterone <=> 11-Deoxycorticosterone. Progesterone + [Reduced NADPH---hemoprotein reductase] + Oxygen <=> 11-Deoxycorticosterone + [Oxidized NADPH---hemoprotein reductase] + H2O (R02213, EC 1.14.14.16). Catalysed by steroid 21-monooxygenase: cyp21a2.
- Glycerone <=> Glycerone phosphate. ATP + Glycerone <=> ADP + Glycerone phosphate (R01011, EC 2.7.1.29). Catalysed by triose/dihydroxyacetone kinase / FAD-AMP lyase (cyclizing): tkfc (111587749).
- (S)-Malate <=> Pyruvate + CO2. (S)-Malate + NADP+ <=> Pyruvate + CO2 + NADPH + H+ (R00216, EC 1.1.1.40). Catalysed by malate dehydrogenase (oxaloacetate-decarboxylating)(NADP+): me3 (111570941), me1 (111575794).
- Sulfate <=> Adenylyl sulfate. ATP + Sulfate <=> Diphosphate + Adenylyl sulfate (R00529, EC 2.7.7.4). Catalysed by 3'-phosphoadenosine 5'-phosphosulfate synthase: papss1 (111570986), 111588569.
- Adenylyl sulfate <=> 3'-Phosphoadenylyl sulfate. ATP + Adenylyl sulfate <=> ADP + 3'-Phosphoadenylyl sulfate (R00509, EC 2.7.1.25). Catalysed by 3'-phosphoadenosine 5'-phosphosulfate synthase: papss1, 111588569.
- 2,5-Dioxopentanoate <=> 2-Oxoglutarate. 2,5-Dioxopentanoate + NADP+ + H2O <=> 2-Oxoglutarate + NADPH + H+ (R00264, EC 1.2.1.3). Catalysed by aldehyde dehydrogenase (NAD+): aldh16a1, aldh2, aldh3a2b, 111581222, 111581226.
- Phenylpyruvate <=> L-Phenylalanine. L-Phenylalanine + 2-Oxoglutarate <=> Phenylpyruvate + L-Glutamate (R00694, EC 2.6.1.1, 2.6.1.5). Catalysed by tyrosine aminotransferase: tat; aspartate aminotransferase, cytoplasmic: got1, got1l1, 111580410; aspartate aminotransferase, mitochondrial: got2b.
- L-Glutamate 5-semialdehyde <=> L-Glutamate. L-Glutamate 5-semialdehyde + NADP+ + H2O <=> L-Glutamate + NADPH + H+ (R13148, EC 1.2.1.88). Catalysed by 1-pyrroline-5-carboxylate dehydrogenase: aldh4a1 (111580521).
- D-Mannose 6-phosphate <=> 3-Deoxy-D-glycero-D-galacto-non-2-ulopyranosonate 9-phosphate. Phosphoenolpyruvate + D-Mannose 6-phosphate + H2O <=> 3-Deoxy-D-glycero-D-galacto-non-2-ulopyranosonate 9-phosphate + Orthophosphate (R11439, EC 2.5.1.132). Catalysed by sialic acid synthase: nansa.
- 3-Deoxy-D-glycero-D-galacto-non-2-ulopyranosonate <=> CMP-3-deoxy-D-glycero-D-galacto-non-2-ulopyranosonate. CTP + 3-Deoxy-D-glycero-D-galacto-non-2-ulopyranosonate <=> Diphosphate + CMP-3-deoxy-D-glycero-D-galacto-non-2-ulopyranosonate (R11441, EC 2.7.7.92). Catalysed by N-acylneuraminate/3-deoxy-D-glycero-D-galacto-nononate cytidylyltransferase: cmasa.
- UDP-glucuronate <=> UDP-D-xylose. UDP-glucuronate <=> UDP-D-xylose + CO2 (R01384, EC 4.1.1.35). Catalysed by UDP-glucuronate decarboxylase: uxs1 (111584825).
- N-Acetyl-D-glucosamine <=> N-Acetyl-D-glucosamine 6-phosphate. ATP + N-Acetyl-D-glucosamine <=> ADP + N-Acetyl-D-glucosamine 6-phosphate (R01201, EC 2.7.1.59). Catalysed by N-acetylglucosamine kinase: nagk (111582986).
- L-Ornithine <=> Putrescine. L-Ornithine <=> Putrescine + CO2 (R00670, EC 4.1.1.17). Catalysed by ornithine decarboxylase: odc1 (111571201), 111584529.
- Lc3Cer <=> Paragloboside. UDP-D-galactose + Lc3Cer <=> UDP + Paragloboside (R05977, EC 2.4.1.275, 2.4.1.-). Catalysed by beta-1,4-galactosyltransferase 1: 111565921, 111569747, 111569748, 111585098, 111585099, b4galt1l; beta-1,4-galactosyltransferase 2: b4galt2; beta-1,4-galactosyltransferase 3: b4galt3, si:dkey-199f5.8; beta-1,4-galactosyltransferase 4: b4galt4 (111587187).
- Hexadecanoic acid <=> Palmitoyl-CoA. ATP + Hexadecanoic acid + CoA <=> AMP + Palmitoyl-CoA + Diphosphate (R01280, EC 6.2.1.3). Catalysed by long-chain-fatty-acid---CoA ligase: acsl5 (111563180), acsl6 (111563733), acsl1a (111575311), acsl3a (111577116), acsl3b (111577308), acsl2 (111578646), 111580985, acsl4a (111583178); long-chain-fatty-acid---CoA ligase: 111580415, acsbg1 (111581262), acsbg2 (111584718).
- Ubiquinone + NADH + H+ => Ubiquinol + NAD+. Ubiquinone + NADH + H+ + 4 H+ <=> Ubiquinol + NAD+ + 4 H+ (R11945, EC 7.1.1.2). Catalysed by NADH-ubiquinone oxidoreductase chain 1: ND1 (4850676); NADH-ubiquinone oxidoreductase chain 2: ND2 (4850675); NADH-ubiquinone oxidoreductase chain 3: ND3 (4850674); NADH-ubiquinone oxidoreductase chain 4: ND4 (4850665); NADH-ubiquinone oxidoreductase chain 4L: ND4L (4850673); NADH-ubiquinone oxidoreductase chain 5: ND5 (4850672); NADH-ubiquinone oxidoreductase chain 6: ND6 (4850668); NADH dehydrogenase (ubiquinone) Fe-S protein 1: 111581913, 111585688; NADH dehydrogenase (ubiquinone) Fe-S protein 2: ndufs2 (111562550); NADH dehydrogenase (ubiquinone) Fe-S protein 3: ndufs3 (111579676); NADH dehydrogenase (ubiquinone) Fe-S protein 7: ndufs7 (111582781); NADH dehydrogenase (ubiquinone) Fe-S protein 8: ndufs8a (111570670), ndufs8b (111576500); NADH dehydrogenase (ubiquinone) flavoprotein 1: ndufv1 (111571368), 111586460; NADH dehydrogenase (ubiquinone) flavoprotein 2: ndufv2 (111570826).
- Ubiquinone + Succinate <=> Ubiquinol + Fumarate (R13223, EC 1.3.5.1). Catalysed by succinate dehydrogenase (ubiquinone) flavoprotein subunit: sdha; succinate dehydrogenase (ubiquinone) iron-sulfur subunit: 111564743, sdhb.
- D-Ribose 5-phosphate <=> 5-Phospho-alpha-D-ribose 1-diphosphate. ATP + D-Ribose 5-phosphate <=> AMP + 5-Phospho-alpha-D-ribose 1-diphosphate (R01049, EC 2.7.6.1). Catalysed by ribose-phosphate pyrophosphokinase: prps1b (111565577), 111580298.
- (Glc)3 (GlcNAc)2 (Man)9 (PP-Dol)1 + Protein asparagine <=> Dolichyl diphosphate + (Glc)3 (GlcNAc)2 (Man)9 (Asn)1. Protein asparagine + G00008 <=> Dolichyl diphosphate + G00009 (R05976, EC 2.4.99.18). Catalysed by dolichyl-diphosphooligosaccharide---protein glycosyltransferase subunit 4: ost4 (111587916); dolichyl-diphosphooligosaccharide---protein glycosyltransferase: 111564866, 111573751, stt3a (111576259); dolichyl-diphosphooligosaccharide---protein glycosyltransferase subunit 1 (ribophorin I): rpn1 (111588775); dolichyl-diphosphooligosaccharide---protein glycosyltransferase subunit 2 (ribophorin II): rpn2 (111562658); dolichyl-diphosphooligosaccharide---protein glycosyltransferase subunit DDOST/WBP1: ddost (111564751).
- ADP + Orthophosphate <=> ATP + H2O. ATP + H2O <=> ADP + Orthophosphate (R00086, EC 3.6.1.15, 3.6.1.5, 3.6.1.-). Catalysed by adenosinetriphosphatase: 111566507, entpd2b (111571558); apyrase: entpd1 (111568276), entpd3 (111589170); nucleoside-triphosphatase: ntpcr (111574723).
- Malonyl-[acyl-carrier protein] + Hexadecanoyl-[acp] <=> 3-Oxostearoyl-[acp]. Hexadecanoyl-[acp] + Malonyl-[acyl-carrier protein] <=> 3-Oxostearoyl-[acp] + Acyl-carrier protein + CO2 (R07762, EC 2.3.1.179, 2.3.1.199). Catalysed by 3-oxoacyl-[acyl-carrier-protein] synthase II: oxsm, 111581509; elongation of very long chain fatty acids protein 6: 111579360, 111581330, elovl6 (111588379).
- Octanoyl-[acp] <=> Octanoic acid. Octanoyl-[acp] + H2O <=> Acyl-carrier protein + Octanoic acid (R08157, EC 3.1.2.21). Catalysed by medium-chain acyl-[acyl-carrier-protein] hydrolase: olah.
- Decanoyl-[acp] <=> Decanoic acid. Decanoyl-[acp] + H2O <=> Acyl-carrier protein + Decanoic acid (R08158, EC 3.1.2.21). Catalysed by medium-chain acyl-[acyl-carrier-protein] hydrolase: olah.
- Tetradecanoyl-[acp] <=> Tetradecanoic acid. Tetradecanoyl-[acp] + H2O <=> Acyl-carrier protein + Tetradecanoic acid (R08159, EC 3.1.2.14). Catalysed by fatty acid synthase, animal type: fasn.
- Hexadecanoyl-[acp] <=> Hexadecanoic acid. Hexadecanoyl-[acp] + H2O <=> Acyl-carrier protein + Hexadecanoic acid (R01706, EC 2.3.1.85). Catalysed by fatty acid synthase, animal type: fasn.
- Hexadecanoic acid <=> Palmitoyl-CoA. Palmitoyl-CoA + H2O <=> CoA + Hexadecanoic acid (R01274, EC 3.1.2.2, 3.1.2.22). Catalysed by acyl-coenzyme A thioesterase 1/2/4: 111562882, 111564278, 111567078, 111568212, acot20 (111569566), 111574628, 111576302, 111579747, 111582907, 111586845; palmitoyl-protein thioesterase: ppt1 (111571056), 111579082, 111579083, ppt2b (111583595); acyl-coenzyme A thioesterase 7: acot7 (111568959).
- Palmitoyl-CoA + Retinol <=> CoA + Retinyl palmitate (R02367, EC 2.3.1.76). Catalysed by diacylglycerol O-acyltransferase 1: dgat1a, 111573142, 111581748.
- Retinol <=> Retinal. Retinol + NAD+ <=> Retinal + NADH + H+ (R02124, EC 1.1.1.1, 1.1.1.105). Catalysed by S-(hydroxymethyl)glutathione dehydrogenase / alcohol dehydrogenase: 111562574, 111562590, 111562591, 111562592, 111562593, 111568344, 111588371, 111588373, 129347215; all-trans-retinol dehydrogenase (NAD+): 111575778; dehydrogenase/reductase SDR family member 7C: dhrs7cb (111570208), dhrs7ca (111574852).
- Retinal <=> beta-Carotene. beta-Carotene + Oxygen <=> 2 Retinal (R00032, EC 1.13.11.63). Catalysed by beta-carotene 15,15'-dioxygenase: bco1l (111586032), bco1 (111589149).
- Retinal <=> Retinoate. Retinal + NAD+ + H2O <=> Retinoate + NADH + H+ (R02123, EC 1.2.1.36). Catalysed by retinal dehydrogenase: aldh1a3, aldh1a2 (111578411), 111586204.
- Retinoate <=> all-trans-4-Hydroxyretinoic acid. Retinoate + [Reduced NADPH---hemoprotein reductase] + Oxygen <=> all-trans-4-Hydroxyretinoic acid + [Oxidized NADPH---hemoprotein reductase] + H2O (R08392, EC 1.14.14.1, 1.14.14.-). Catalysed by cytochrome P450 family 3 subfamily A: 111566926, 111572716, 111574386, 111579974, 111579976; cytochrome P450 family 26 subfamily A: cyp26a1 (111565182); cytochrome P450 family 26 subfamily B: cyp26b1 (111569154); cytochrome P450 family 26 subfamily C: cyp26c1 (111586172).
- Retinal <=> Retinoate. Retinal + Oxygen + H2O <=> Retinoate + Hydrogen peroxide (R02125, EC 1.2.3.1). Catalysed by aldehyde oxidase: aox6 (111570749).
- Links Retinol and Retinyl ester. Acyl-CoA + Retinol <=> CoA + Retinyl ester (R02366, EC 2.3.1.76). Catalysed by diacylglycerol O-acyltransferase 1: dgat1a, 111573142, 111581748.
- Links Retinyl ester and 11-cis-Retinol. Retinyl ester + H2O <=> 11-cis-Retinol + Fatty acid (R08388, EC 3.1.1.64). Catalysed by retinoid isomerohydrolase / lutein isomerase: rpe65a (111577418), 111583702.
- 11-cis-Retinol <=> 11-cis-Retinyl palmitate. Palmitoyl-CoA + 11-cis-Retinol <=> CoA + 11-cis-Retinyl palmitate (R08381, EC 2.3.1.76). Catalysed by diacylglycerol O-acyltransferase 1: dgat1a, 111573142, 111581748.
- 11-cis-Retinol <=> 11-cis-Retinyl palmitate. Palmitoylphosphatidylcholine + 11-cis-Retinol <=> 11-cis-Retinyl palmitate + 2-Acyl-sn-glycero-3-phosphocholine (R08389, EC 2.3.1.135). Catalysed by phosphatidylcholine-retinol O-acyltransferase: 111575111, lrata (111582913), si:dkey-30k22.5 (111582918).
- Retinol <=> Retinal. Retinol + NADP+ <=> Retinal + NADPH + H+ (R08379, EC 1.1.1.300, 1.1.1.-). Catalysed by short-chain dehydrogenase/reductase 3: dhrs3b (111581142); dehydrogenase/reductase SDR family member 4: dhrs4 (111567481); retinol dehydrogenase 8: 111566272, rdh8a (111574804), zgc:109982 (111579946), zmp:0000001048 (111580743); retinol dehydrogenase 10: rdh10a (111572416), rdh20 (111575257), 111575523; retinol dehydrogenase 12: zgc:112332 (111565911), si:dkey-73n8.3 (111565912), 111569306, 111569311, 111569321, 111570850, rdh12 (111579371), 111582092, 111587579, 111587581, 111587582, crdhl (111587943); retinol dehydrogenase 13: 111579690.
- Links Retinol and Retinyl ester. Phosphatidylcholine + Retinol <=> 2-Acyl-sn-glycero-3-phosphocholine + Retinyl ester (R08387, EC 2.3.1.135). Catalysed by phosphatidylcholine-retinol O-acyltransferase: 111575111, lrata, si:dkey-30k22.5.
- CoA <=> Acyl-carrier protein. CoA + Apo-[acyl-carrier protein] <=> Adenosine 3',5'-bisphosphate + Acyl-carrier protein (R01625, EC 2.7.8.-). Catalysed by 4'-phosphopantetheinyl transferase: aasdhppt (111572662).
- Pantetheine 4'-phosphate <=> Dephospho-CoA. Dephospho-CoA + H2O <=> Pantetheine 4'-phosphate + AMP (R03036, EC 3.6.1.9). Catalysed by ectonucleotide pyrophosphatase/phosphodiesterase family member 1/3: 111571913, enpp1 (111589001).
- Acetyl-CoA <=> Malonyl-CoA. Malonyl-CoA <=> Acetyl-CoA + CO2 (R00233, EC 4.1.1.9). Catalysed by malonyl-CoA decarboxylase: mlycd (111588644).
- Malonyl-CoA <=> Very-long-chain 3-oxoacyl-CoA. Very-long-chain acyl-CoA + Malonyl-CoA <=> Very-long-chain 3-oxoacyl-CoA + CO2 + CoA (R10825, EC 2.3.1.199). Catalysed by elongation of very long chain fatty acids protein 6: 111579360, 111581330, elovl6; elongation of very long chain fatty acids protein 5: elovl5 (111566479); elongation of very long chain fatty acids protein 1: elovl1a (111578796), elovl1b (111581924); elongation of very long chain fatty acids protein 4: 111567654, elovl8a (111570221), elovl8b (111583908), elovl4a (111589079); elongation of very long chain fatty acids protein 7: elovl7a (111588628).
- Acetoacetyl-CoA <=> Acetoacetate. Succinyl-CoA + Acetoacetate <=> Succinate + Acetoacetyl-CoA (R00410, EC 2.8.3.5). Catalysed by 3-oxoacid CoA-transferase: oxct1a (111575657).
- Acetoacetyl-CoA <=> Acetoacetate. ATP + Acetoacetate + CoA <=> AMP + Diphosphate + Acetoacetyl-CoA (R01357, EC 6.2.1.16). Catalysed by acetoacetyl-CoA synthetase: aacs (111564800).
- Cholesterol <=> Cholesterol sulfate. Cholesterol + Sulfate <=> Cholesterol sulfate + H2O (R08941, EC 3.1.6.2). Catalysed by steryl-sulfatase: sts (111580247).
- Cholesterol <=> Cholesterol sulfate. Cholesterol + 3'-Phosphoadenylyl sulfate <=> Cholesterol sulfate + Adenosine 3',5'-bisphosphate (R08977, EC 2.8.2.2). Catalysed by alcohol sulfotransferase: 111570215, 111570216, sult2st3 (111586829), 111588291.
- Cholesterol <=> 7-Dehydrocholesterol. Cholesterol + Oxygen + NADH + H+ <=> 7-Dehydrocholesterol + NAD+ + 2 H2O (R11007, EC 1.14.19.21). Catalysed by cholesterol 7-desaturase: zgc:92275 (111571560).
- Cholesterol <=> 7-Dehydrocholesterol. Cholesterol + Oxygen + NADPH + H+ <=> 7-Dehydrocholesterol + NADP+ + 2 H2O (R11008, EC 1.14.19.21). Catalysed by cholesterol 7-desaturase: zgc:92275.
- 3alpha,7alpha-Dihydroxy-5beta-cholestane <=> 3alpha,7alpha,12alpha-Trihydroxy-5beta-cholestane. 3alpha,7alpha-Dihydroxy-5beta-cholestane + [Reduced NADPH---hemoprotein reductase] + Oxygen <=> 3alpha,7alpha,12alpha-Trihydroxy-5beta-cholestane + [Oxidized NADPH---hemoprotein reductase] + H2O (R07204, EC 1.14.14.139). Catalysed by sterol 12-alpha-hydroxylase: 111568649, 111568654.
- Episterol <=> 5,7,24(28)-Ergostatrienol. Episterol + 2 Ferrocytochrome b5 + Oxygen + 2 H+ <=> 5,7,24(28)-Ergostatrienol + 2 Ferricytochrome b5 + 2 H2O (R07505). Catalysed by Delta7-sterol 5-desaturase: 111575129, 111576308.
- 24-Methylenecholesterol <=> 24-epi-Campesterol. 24-Methylenecholesterol + NADPH + H+ <=> 24-epi-Campesterol + NADP+ (R11096, EC 1.3.1.-). Catalysed by Delta24-sterol reductase: dhcr24.
- Carnosine <=> beta-Alanyl-N(pi)-methyl-L-histidine. S-Adenosyl-L-methionine + Carnosine <=> S-Adenosyl-L-homocysteine + beta-Alanyl-N(pi)-methyl-L-histidine (R02144, EC 2.1.1.22). Catalysed by carnosine N-methyltransferase: carnmt1 (111582193).
- beta-Alanine <=> Carnosine. Carnosine + H2O <=> beta-Alanine + L-Histidine (R01166, EC 3.4.13.18). Catalysed by cytosolic nonspecific dipeptidase: cndp2 (111585218).
- 3-Oxopropanoate <=> beta-Alanine. beta-Alanine + 2-Oxoglutarate <=> 3-Oxopropanoate + L-Glutamate (R00908, EC 2.6.1.19). Catalysed by 4-aminobutyrate aminotransferase / (S)-3-amino-2-methylpropionate transaminase: abat.
- Propanoyl-CoA <=> (S)-Methylmalonyl-CoA. (S)-Methylmalonyl-CoA <=> Propanoyl-CoA + CO2 (R00923, EC 4.1.1.-). Catalysed by ethylmalonyl-CoA/methylmalonyl-CoA decarboxylase: echdc1 (111562493).
- Methylmalonate <=> (R)-Methylmalonyl-CoA. Methylmalonate + CoA + ATP <=> (R)-Methylmalonyl-CoA + AMP + Diphosphate (R03383, EC 6.2.1.-). Catalysed by malonyl-CoA/methylmalonyl-CoA synthetase: acsf3 (111588400).
- Propanoyl-CoA <=> 2-Methylacetoacetyl-CoA. Propanoyl-CoA + Acetyl-CoA <=> CoA + 2-Methylacetoacetyl-CoA (R00927, EC 2.3.1.16). Catalysed by acetyl-CoA acyltransferase 2: acaa2; acetyl-CoA acyltransferase: hadhb; acetyl-CoA acyltransferase 1: acaa1.
- Propanoyl-CoA <=> Enzyme N6-(S-propyldihydrolipoyl)lysine. Propanoyl-CoA + Enzyme N6-(dihydrolipoyl)lysine <=> CoA + Enzyme N6-(S-propyldihydrolipoyl)lysine (R10998, EC 2.3.1.168). Catalysed by 2-oxoisovalerate dehydrogenase E2 component (dihydrolipoyl transacylase): dbt.

Name of this pathway: Metabolic pathways - Amphiprion ocellaris (clown anemonefish)
KEGG pathway aoce01100
